One subsystem of Path2Models BMID000000141953, a genome-scale metabolic model of Campylobacter jejuni subsp. jejuni serotype O:6 (strain 81116 / NCTC 11828): 1 reaction and 1 gene.
The model assigns no subsystems; reactions are grouped by the KEGG pathway of their KEGG reaction, so a group may be only a fragment of its pathway. Arrows are two-way because the pipeline did not curate directions.

1. sedoheptulose-7-phosphate:D-glyceraldehyde-3-phosphate glycolaldehydetransferase, EC 2.2.1.-, 2.2.1.1
   sedoheptulose 7-phosphate(2-) + 1-deoxy-1-imino-D-erythrose 4-phosphate <-> 3-amino-3-deoxy-D-fructose 6-phosphate + D-ribose 5-phosphate  (intracellular)
   Genes: C8J_1547

Subsystem: Biosynthesis of ansamycins